One subsystem of Path2Models BMID000000142191, a genome-scale metabolic model of Neisseria gonorrhoeae TCDC-NG08107: 24 reactions and 12 genes.
The model assigns no subsystems; reactions are grouped by the KEGG pathway of their KEGG reaction, so a group may be only a fragment of its pathway. Arrows are two-way because the pipeline did not curate directions.

1. R03898, EC 4.2.1.35
   H2O + citraconate(2-) <=> D-erythro-3-methylmalate(2-)  (intracellular)
   Genes: NGTW08_0947 or NGTW08_0949

2. (2R,3S)-3-methylmalate:NAD+ oxidoreductase, EC 1.1.1.85, 1.1.1.n5
   NADH(2-) + CO(2) + 2-oxobutanoate <=> D-erythro-3-methylmalate(2-) + NAD(+)  (intracellular)
   Genes: NGTW08_0952

3. 3-Isopropylmalate:NAD+ oxidoreductase, EC 1.1.1.85
   H(+) + NADH(2-) + (2S)-2-isopropyl-3-oxosuccinate(2-) <=> NAD(+) + (2R,3S)-3-isopropylmalate(2-)  (intracellular)
   Genes: NGTW08_0952

4. 3-Isopropylmalate hydro-lyase, EC 4.2.1.33
   (2R,3S)-3-isopropylmalate(2-) <=> 2-isopropylmaleate(2-) + H2O  (intracellular)
   Genes: NGTW08_0947 or NGTW08_0949

5. 2-Isopropylmalate hydro-lyase, EC 4.2.1.33
   (2S)-2-isopropylmalate(2-) <=> 2-isopropylmaleate(2-) + H2O  (intracellular)
   Genes: NGTW08_0947 or NGTW08_0949

6. L-leucine:NAD+ oxidoreductase (deaminating), EC 1.4.1.9
   H(+) + NADH(2-) + NH4(+) + 4-methyl-2-oxopentanoate <=> L-leucine zwitterion + H2O + NAD(+)  (intracellular)
   Genes: NGTW08_1626

7. L-Leucine:2-oxoglutarate aminotransferase, EC 2.6.1.42, 2.6.1.6, 2.6.1.67
   4-methyl-2-oxopentanoate + L-glutamate <=> L-leucine zwitterion + 2-oxoglutarate  (intracellular)
   Genes: NGTW08_1626

8. L-Valine:2-oxoglutarate aminotransferase, EC 2.6.1.42, 2.6.1.6
   3-methyl-2-oxobutanoate + L-glutamate <=> L-valine zwitterion + 2-oxoglutarate  (intracellular)
   Genes: NGTW08_1626 or NGTW08_0065 or NGTW08_0583

9. L-Isoleucine:2-oxoglutarate aminotransferase, EC 2.6.1.42, 2.6.1.67
   2-oxoglutarate + L-isoleucine zwitterion <=> (S)-3-methyl-2-oxovalerate + L-glutamate  (intracellular)
   Genes: NGTW08_1626

10. (R)-2,3-Dihydroxy-3-methylpentanoate hydro-lyase, EC 4.2.1.9
   H2O + (S)-3-methyl-2-oxovalerate <=> (2R,3R)-2,3-dihydroxy-3-methylpentanoate  (intracellular)
   Genes: NGTW08_0807

11. (R)-2,3-Dihydroxy-3-methylpentanoate:NADP+ oxidoreductase (isomerizing), EC 1.1.1.86
   H(+) + (R)-3-hydroxy-3-methyl-2-oxopentanoate + NADPH <=> (2R,3R)-2,3-dihydroxy-3-methylpentanoate + NADP(+)  (intracellular)
   Genes: NGTW08_0194

12. (R)-2,3-Dihydroxy-3-methylbutanoate:NADP+ oxidoreductase (isomerizing), EC 1.1.1.86
   H(+) + 3-hydroxy-3-methyl-2-oxobutanoate + NADPH <=> NADP(+) + 2,3-dihydroxy-3-methylbutanoate  (intracellular)
   Genes: NGTW08_0194

13. 2,3-Dihydroxy-3-methylbutanoate hydro-lyase, EC 4.2.1.9
   2,3-dihydroxy-3-methylbutanoate <=> H2O + 3-methyl-2-oxobutanoate  (intracellular)
   Genes: NGTW08_0807

14. acetyl-CoA:3-methyl-2-oxobutanoate C-acetyltransferase (thioester-hydrolysing, carboxymethyl-forming), EC 2.3.3.13, 4.1.3.12
   H2O + acetyl-CoA(4-) + 3-methyl-2-oxobutanoate <=> H(+) + CoA + (2S)-2-isopropylmalate(2-)  (intracellular)
   Genes: NGTW08_0772

15. L-Valine:pyruvate aminotransferase, EC 2.6.1.66
   3-methyl-2-oxobutanoate + L-alanine zwitterion <=> L-valine zwitterion + pyruvate  (intracellular)
   Genes: NGTW08_0065 or NGTW08_0583 or NGTW08_1626

16. pyruvate:2-oxobutanoate acetaldehydetransferase (decarboxylating), EC 2.2.1.6, 4.1.3.18
   H(+) + 2-oxobutanoate + pyruvate <=> (S)-2-hydroxy-2-ethyl-3-oxobutanoate + CO(2)  (intracellular)
   Genes: NGTW08_0191 or NGTW08_0192

17. (S)-2-Aceto-2-hydroxybutanoate:NADP+ oxidoreductase (isomerizing), EC 1.1.1.86, 5.4.99.3
   (S)-2-hydroxy-2-ethyl-3-oxobutanoate <=> (R)-3-hydroxy-3-methyl-2-oxopentanoate  (intracellular)
   Genes: NGTW08_0194

18. pyruvate:pyruvate acetaldehydetransferase (decarboxylating), EC 2.2.1.6, 4.1.3.18
   H(+) + 2 pyruvate <=> CO(2) + 2-acetyllactate  (intracellular)
   Genes: NGTW08_0191 or NGTW08_0192

19. 2-Acetolactate methylmutase, EC 1.1.1.86, 5.4.99.3
   3-hydroxy-3-methyl-2-oxobutanoate <=> 2-acetyllactate  (intracellular)
   Genes: NGTW08_0194

20. R01652, EC 1.1.1.85
   H(+) + (2S)-2-isopropyl-3-oxosuccinate(2-) <=> CO(2) + 4-methyl-2-oxopentanoate  (intracellular)
   Genes: NGTW08_0952

21. L-Valine:NAD+ oxidoreductase(deaminating), EC 1.4.1.23, 1.4.1.9
   H(+) + NADH(2-) + NH4(+) + 3-methyl-2-oxobutanoate <=> L-valine zwitterion + H2O + NAD(+)  (intracellular)
   Genes: NGTW08_0065 or NGTW08_0583 or NGTW08_1626

22. L-Isoleucine:NAD+ oxidoreductase(deaminating), EC 1.4.1.9
   H2O + L-isoleucine zwitterion + NAD(+) <=> H(+) + NADH(2-) + NH4(+) + (S)-3-methyl-2-oxovalerate  (intracellular)
   Genes: NGTW08_1626

23. L-threonine ammonia-lyase (2-oxobutanoate-forming), EC 4.3.1.19
   NH4(+) + 2-oxobutanoate <=> L-threonine zwitterion  (intracellular)
   Genes: NGTW08_0482

24. (R)-2-Methylmalate hydro-lyase, EC 4.2.1.35
   H2O + citraconate(2-) <=> D-citramalate(2-)  (intracellular)
   Genes: NGTW08_0947 or NGTW08_0949

Subsystem: Valine, leucine and isoleucine biosynthesis